Oxford Tomato Core Model (ljs1002/Shameer-et-al-Predicting-metabolism-during-growth-by-osmotic-cell-expansion): arginine biosynthesis II (acetyl cycle)
Organism: an organism or community that the file does not name
7 reactions.

1. ACETYLGLUTKIN-RXN:Acetylglutamate kinase, EC 2.7.2.8
   0.9 ATP + ACETYL-GLU + 0.1 H+ + 0.1 aATP -> 0.8 ADP + 0.2 aADP + N-ACETYL-GLUTAMYL-P  (plastid)

2. N-ACETYLGLUTPREDUCT-RXN:N-acetyl-γ-glutamyl-phosphate reductase, EC 1.2.1.38
   H+ + N-ACETYL-GLUTAMYL-P + NADPH -> NADP + CPD-469 + Pi  (plastid)

3. ACETYLORNTRANSAM-RXN:Acetylornithine aminotransferase, EC 2.6.1.11
   L-Glutamate + CPD-469 -> N-ALPHA-ACETYLORNITHINE + 2-KETOGLUTARATE  (plastid)

4. GLUTAMATE-N-ACETYLTRANSFERASE-RXN:Glutamate N-acetyltransferase, EC 2.3.1.35
   N-ALPHA-ACETYLORNITHINE + L-Glutamate -> L-ORNITHINE + ACETYL-GLU  (plastid)

5. ORNCARBAMTRANSFER-RXN:Ornithine carbamoyltransferase, EC 2.1.3.3
   CARBAMOYL-P + L-ORNITHINE <-> H+ + L-CITRULLINE + Pi  (plastid)

6. ARGSUCCINSYN-RXN:argininosuccinate synthetase, EC 6.3.4.5
   0.1 aATP + L-ASPARTATE + 0.9 ATP + L-CITRULLINE -> 0.45 bPPI + 1.55 H+ + L-ARGININO-SUCCINATE + 0.55 PPi + AMP  (plastid)

7. ARGSUCCINLYA-RXN:Argininosuccinate lyase, EC 4.3.2.1
   L-ARGININO-SUCCINATE -> 0.93 L-Arginine + Fumarate + 0.07 H+ + 0.07 ARG  (plastid)